Inorganic Ion Transport and Metabolism in Prevotella bryantii B14
Subsystem of EMBL GEMs Prevotella bryantii B14, a genome-scale metabolic model of Prevotella bryantii B14. It holds 21 reactions and 11 genes.
The model file names no subsystems; reactions are grouped by the subsystem or pathway that their identifiers have in BiGG, VMH, KEGG or MetaCyc, so a group may be only a fragment of its pathway.

- Calcium [cytosol] + Sodium [periplasm] <=> Sodium [cytosol] + Calcium [periplasm]. Calcium / sodium antiporter (1:1), encoded by WP_006281760.1.
- Cadmium [periplasm] => Cadmium [cytosol]. Cadmium (+2) transport in via permease (no H+), encoded by WP_006281408.1.
- H+ [cytosol] + 2 Chloride [periplasm] => 2 Chloride [cytosol] + H+ [periplasm]. Chloride transport out via proton antiport (2:1) (periplasm), encoded by WP_050787964.1.
- Co2+ [periplasm] => Co2+ [cytosol]. Cobalt transport in via permease (no H+), encoded by WP_006281408.1.
- Cu2+ [periplasm] => Cu2+ [cytosol]. Copper transport in via permease (no H+), encoded by WP_006281408.1.
- ATP [cytosol] + H2O [cytosol] + Fe2+ [periplasm] => ADP [cytosol] + Fe2+ [cytosol] + H+ [cytosol] + Phosphate [cytosol]. Iron (II) transport via ABC system (periplasm), encoded by WP_006282028.1 or WP_006283622.1.
- Fe2+ [periplasm] => Fe2+ [cytosol]. Iron (+2) transport in via permease (no H+), encoded by WP_006281408.1.
- ATP [cytosol] + H2O [cytosol] + Fe-enterobactin [periplasm] => ADP [cytosol] + Fe-enterobactin [cytosol] + H+ [cytosol] + Phosphate [cytosol]. Fe-enterobactin transport via ABC system (periplasm) (EC 3.6.3.34), no gene assigned.
- FADH2 + 2 Fe-enterobactin => 2 Enterochelin + FAD + 2 Fe2+ + 2 H+ in the cytosol. Fe-enterobactin reduction (Fe(III)-unloading), no gene assigned.
- Enterochelin [periplasm] + H+ [periplasm] => H+ [cytosol] + Enterochelin [extracellular space]. Enterochelin transport (secretion periplasm), no gene assigned.
- H+ [periplasm] + Potassium [periplasm] => H+ [cytosol] + Potassium [cytosol]. Potassium transport in via proton symport (periplasm), encoded by WP_006281770.1 or WP_006283038.1 or (WP_006283038.1 and WP_006283039.1).
- Magnesium [periplasm] => Magnesium [cytosol]. Magnesium (+2) transport in via diffusion, no gene assigned.
- Mn2+ [periplasm] => Mn2+ [cytosol]. Manganese transport in via permease (no H+), encoded by WP_006281408.1.
- Sodium [cytosol] + H+ [periplasm] => H+ [cytosol] + Sodium [periplasm]. Sodium transport out via proton antiport (cytoplasm to periplasm), encoded by WP_006283423.1.
- Ammonium [periplasm] <=> Ammonium [cytosol]. Ammonia reversible transport (periplasm), encoded by WP_006281421.1 (can also be spontaneous).
- ATP [cytosol] + H2O [cytosol] + Salmochelin-S4-Fe-III [periplasm] => ADP [cytosol] + H+ [cytosol] + Phosphate [cytosol] + Salmochelin-S4-Fe-III [cytosol]. Salmochelin S4 Fe III transport via ABC system periplasm, no gene assigned.
- FADH2 + 2 Salmochelin-S4-Fe-III => FAD + 2 Fe2+ + 2 H+ + 2 Salmochelin-S4 in the cytosol. Salmochelin S4 Fe III reduction Fe III unloading, no gene assigned.
- H+ [periplasm] + Salmochelin-S4 [periplasm] => H+ [cytosol] + Salmochelin-S4 [extracellular space]. Salmochelin S4 transport secretion periplasm, no gene assigned.
- H+ [periplasm] + Sulfate [periplasm] => H+ [cytosol] + Sulfate [cytosol]. Sulfate transport in via proton symport (periplasm to cytoplasm), no gene assigned.
- ATP [cytosol] + H2O [cytosol] + Zinc [cytosol] => ADP [cytosol] + H+ [cytosol] + Phosphate [cytosol] + Zinc [periplasm]. Zinc (Zn+2) ABC transporter, efflux (periplasm) (EC 3.6.3.5), encoded by WP_006281687.1.
- Zinc [periplasm] => Zinc [cytosol]. Zinc transport in via permease (no H+), encoded by WP_006281408.1.

Genes: WP_006281760.1, WP_006281408.1, WP_050787964.1, WP_006282028.1, WP_006283622.1, WP_006281770.1, WP_006283038.1, WP_006283039.1, WP_006283423.1, WP_006281421.1, WP_006281687.1